EMBL GEMs Helicobacter rodentium ATCC 700285: Nitrogen metabolism
Organism: Helicobacter rodentium ATCC 700285
4 reactions and 3 genes.
The model file names no subsystems; reactions are grouped by the subsystem or pathway that their identifiers have in BiGG, VMH, KEGG or MetaCyc, so a group may be only a fragment of its pathway.

1. Agmatine deaminase (AGMDA), EC 3.5.3.12
   Agmatine + H2O -> H+ + Ammonium + N-Carbamoylputrescine  (cytosol)
   Genes: BS85_RS0101355

2. N-carbamoylputrescine amidohydrolase (CBPAH)
   2 H+ + 2 H2O + N-Carbamoylputrescine -> Bicarbonate + Ammonium + Putrescine  (cytosol)
   Genes: BS85_RS0105980

3. Nitrate reductase (Menaquinol-8) (periplasm) (NO3R2bpp), EC 1.7.99.4
   Menaquinol 8 [cytosol] + Nitrate [periplasm] -> Menaquinone 8 [cytosol] + H2O [periplasm] + Nitrite [periplasm]

4. Nitrite reductase (cytochrome) periplasmic (NTRIRfcpp)
   8 H+ + Nitrite + 6 Periplasmic cytochromes c type - reduced -> 2 H2O + Ammonium + 6 Periplasmic cytochromes c type oxidized  (periplasm)
   Genes: BS85_RS0108335